Starch and sucrose metabolism in an organism or community that the file does not name
Subsystem of S86_minglc_871_04-11-2021 (andreas-wagner-uzh/community-assembly-2022), a genome-scale metabolic model of an organism or community that the file does not name. It holds 3 reactions.
The model file names no subsystems; reactions are grouped by the subsystem or pathway that their identifiers have in BiGG, VMH, KEGG or MetaCyc, so a group may be only a fragment of its pathway.

reaction | equation | compartment | EC | gene rule | PMID
R00026: beta-D-Glucoside glucohydrolase | H2O + CELB => 2 beta-D-Glucose | cytosol | - | - | -
R01555: Maltose:orthophosphate 1-beta-D-glucosyltransferase | Phosphate + Maltose => D-Glucose + beta-D-Glucose 1-phosphate | cytosol | - | - | -
R00306: 1,4-beta-D-Glucan glucohydrolase | H2O + CELB => 2 D-Glucose | cytosol | - | - | -